AGORA 1.03 Fusobacterium nucleatum subsp. vincentii 3_1_36A2: Galactose metabolism
Organism: Fusobacterium nucleatum subsp. vincentii 3_1_36A2
4 reactions and 5 genes.

1. Galactokinase
   ATP + D-Galactose -> ADP + (2R,3R,4S,5R,6R)-3,4,5-trihydroxy-6-(hydroxymethyl)oxan-2-yl phosphate + H+  (cytosol)
   Genes: 68766.4.peg.19

2. Galactose-1-Phosphate Uridylyltransferase, EC 2.7.7.10, 2.7.7.64
   (2R,3R,4S,5R,6R)-3,4,5-trihydroxy-6-(hydroxymethyl)oxan-2-yl phosphate + H+ + UTP <-> Diphosphate + UDP-D-galactose(2-)  (cytosol)
   Genes: 68766.4.peg.18

3. UDPglucose 4-Epimerase, EC 5.1.3.2
   UDPglucose <-> UDP-D-galactose(2-)  (cytosol)
   Genes: 68766.4.peg.17 or 68766.4.peg.1520

4. UTP-Glucose-1-Phosphate Uridylyltransferase
   D-Glucose 1-phosphate + H+ + UTP <-> Diphosphate + UDPglucose  (cytosol)
   Genes: 68766.4.peg.1368

Genes: 68766.4.peg.19, 68766.4.peg.18, 68766.4.peg.1368, 68766.4.peg.17, 68766.4.peg.1520